Organism: Saccharomyces cerevisiae
Category: Metabolic

## Description
The biosynthesis of cardiolipin (CL) begins in the endoplasmic reticulum. Glycerone phosphate interacts with an NADPH resulting in the release of NADP and glycerol 3-phosphate. Glycerol 3-phosphate reacts with glycerol-3-phosphate O-acyltransferase resulting in the release of 1-acyl-sn-glycerol 3-phosphate (lysophosphatidic acid or LysoPA). The resulting compound reacts with an acyl-CoA via lysophosphatidate acyltransferase, resulting in the release of a phosphatidic acid (PA or 1,2-diacyl-sn-glycerol 3-phosphate). Phosphatidic acid is transported to the mitochondrial outer membrane. Once in, it gets transported into the mitochondrial inner membrane. The phosphatidic acid reacts with cytidine triphosphate through a phosphatidate cytidyltransferase resulting in the release of a CDP-diacylglycerol (CDP-DG). The resulting compound reacts with a glycerol 3-phosphate through a CDP-diacylglycerol-glycerol-3-phosphate 3-phosphatidyltransferase resulting in the release of cytidine monophosphate and phosphatidylglycerophosphate (PGP). PGP reacts with phosphatidylglycerophosphatase GEP4 resulting in the release of phosphatidylglycerol (PG). PG reacts with a CDP-DG through a cardiolipin synthase resulting in the release of CL and cytidine monophosphate. Cardiolipin remodelling begins with the removal of an acyl chain to form 1-monolysocardiolipin (1-MLCL) via the lipase Cld1p. This is followed by the enzyme Taz1p transferring an acyl chain from a phospholipid (e.g. phosphatidylcholine) to reform cardiolipin.

## Proteins
Glycerol-3-phosphate O-acyltransferase 2 (GPT2, P36148); Glycerol-3-phosphate O-acyltransferase 1 (SCT1, P32784); acyl-CoA:lyso-phospholipid acyltransferase (ALE1, Q08548); Probable 1-acyl-sn-glycerol-3-phosphate acyltransferase (SLC1, P33333); Lipase 4 (TGL4, P36165); Lysophosphatidic acid:oleoyl-CoA acyltransferase 1 (LOA1, Q06508); Lipase 5 (TGL5, Q12043); CDP-diacylglycerol--glycerol-3-phosphate 3-phosphatidyltransferase (PGS1, P25578); Phosphatidate cytidylyltransferase, mitochondrial (TAM41, P53230); Phosphatidylglycerophosphatase GEP4, mitochondrial (GEP4, P38812); Protein UPS1, mitochondrial (UPS1, Q05776); Mitochondrial distribution and morphology protein 34 (MDM34, P53083); Phosphatidate cytidylyltransferase (CDS1, P38221); Mitochondrial distribution and morphology protein 35 (MDM35, O60200); Maintenance of mitochondrial morphology protein 1 (MMM1, P41800); Mitochondrial distribution and morphology protein 10 (MDM10, P18409); Mitochondrial distribution and morphology protein 12 (MDM12, Q92328); Cardiolipin synthase (CMP-forming) (CRD1, Q07560); lipase Cldp1 (CENPK1137D_3078, N1P9W4); transacylase Taz1p (CENPK1137D_1833, N1NWI7)

## Metabolites
(2E)-Hexadecenoyl-CoA; 1-MLCL(0:0/16:0/16:0/16:0); 1-palmitoylglycerol 3-phosphate; 2-MLCL(16:0/16:0/16:0/0:0); CDP-DG(15:0/16:1(9Z)); CDP-DG(18:1(11Z)/23:1(9Z)); CL(15:0/16:1(9Z)/18:1(11Z)/23:1(9Z)); Coenzyme A; Cytidine monophosphate; Cytidine triphosphate; Glycerol 3-phosphate; Glycerone phosphate; Hydrogen Ion; NADP; NADPH; PA(15:0/16:1(9Z)); PG(15:0/16:1(9Z)); PGP(15:0/16:1(9Z)); Palmityl-CoA; Phosphate; Pyrophosphate; Water

## Steps
1. Hydrogen Ion + Glycerone phosphate + NADPH => NADP + Glycerol 3-phosphate
2. (2E)-Hexadecenoyl-CoA + Glycerol 3-phosphate => Coenzyme A + 1-palmitoylglycerol 3-phosphate; catalyst: Glycerol-3-phosphate O-acyltransferase (GPT2, SCT1)
3. Palmityl-CoA + 1-palmitoylglycerol 3-phosphate => Coenzyme A + PA(15:0/16:1(9Z)); catalyst: oleoyl-CoA: lysophosphatidate acyltransferase (LOA1, ALE1, TGL4, SLC1, TGL5)
4. Transport: PA(15:0/16:1(9Z)) [Endoplasmic Reticulum] => PA(15:0/16:1(9Z)) [Mitochondrial Outer Membrane]; transporter: ERMES COMPLEX (MMM1, MDM12, MDM10, MDM34)
5. Transport: PA(15:0/16:1(9Z)) [Mitochondrial Outer Membrane] => PA(15:0/16:1(9Z)) [Inner Membrane]; transporter: Ups1/Mdm35p heterodimer (UPS1, MDM35)
6. Cytidine triphosphate + Hydrogen Ion + PA(15:0/16:1(9Z)) => CDP-DG(15:0/16:1(9Z)) + Pyrophosphate; catalyst: Phosphatidate cytidylyltransferase (CDS1, TAM41); EC 2.7.7.41
7. CDP-DG(15:0/16:1(9Z)) + Glycerol 3-phosphate => Cytidine monophosphate + Hydrogen Ion + PGP(15:0/16:1(9Z)); catalyst: CDP-diacylglycerol--glycerol-3-phosphate 3-phosphatidyltransferase (PGS1); EC 2.7.8.5
8. Water + PGP(15:0/16:1(9Z)) => PG(15:0/16:1(9Z)) + Phosphate; catalyst: Phosphatidylglycerophosphatase GEP4, mitochondrial (GEP4); EC 3.1.3.27
9. CDP-DG(18:1(11Z)/23:1(9Z)) + PG(15:0/16:1(9Z)) => Cytidine monophosphate + Hydrogen Ion + CL(15:0/16:1(9Z)/18:1(11Z)/23:1(9Z)); catalyst: Cardiolipin synthase (CMP-forming) (CRD1); EC 2.7.8.41
10. CL(15:0/16:1(9Z)/18:1(11Z)/23:1(9Z)) => CL(15:0/16:1(9Z)/18:1(11Z)/23:1(9Z)) (the change is not specified)
11. CL(15:0/16:1(9Z)/18:1(11Z)/23:1(9Z)) => 1-MLCL(0:0/16:0/16:0/16:0); catalyst: lipase Cldp1 (CENPK1137D_3078)
12. 1-MLCL(0:0/16:0/16:0/16:0) => 2-MLCL(16:0/16:0/16:0/0:0)
13. 2-MLCL(16:0/16:0/16:0/0:0) => 2-MLCL(16:0/16:0/16:0/0:0) (the change is not specified)
14. 2-MLCL(16:0/16:0/16:0/0:0) => CL(15:0/16:1(9Z)/18:1(11Z)/23:1(9Z)); catalyst: transacylase Taz1p (CENPK1137D_1833)

Pathway: Cardiolipin Biosynthesis CL(15:0/16:1(9Z)/18:1(11Z)/23:1(9Z)) (SMP0010934, PW011792)